Reactions with no subsystem in Dolosigranulum pigrum
Subsystem of 29394.120 (emmamglass/ProbioticsAndWomensHealth), a genome-scale metabolic model of Dolosigranulum pigrum. It holds 83 reactions and 73 genes.
The model names genes by KEGG entries, such as dpm:FNV33_06025. These are probably homologs, not this organism's own genes.

1. [enzyme]-S-sulfanylcysteine:tRNA-uridine sulfurtransferase(ATP-hydrolysing), EC 2.8.1.4
   ATP + tRNA uridine + C15812 ⇌ tRNA containing s2U + PPi + AMP + C15811  (cytosol)
   Genes: dpm:FNV33_06025

2. Monocarboxylic acid amide amidohydrolase, EC 3.5.1.4
   Monocarboxylic acid amide + H2O ⇌ Carboxylic acid + NH3  (cytosol)
   Genes: spi:MGAS10750_Spy1788 or dpm:FNV33_01390 or vei:Veis_0353 or lagg:B0E33_10030 or dpm:FNV33_01315

3. Pled, EC 2.7.7.65
   2 GTP ⇌ cdiGMP + 2 PPi + 2 H+  (cytosol)
   Genes: ddf:DEFDS_0973 or pdc:CDIF630_00650 or gtl:EP073_00665 or kst:KSMBR1_1896 or tjr:TherJR_1765 or mzi:HWN40_09105 or och:CES85_3907

4. Fructokinase, EC 2.7.1.1, 2.7.1.4
   ATP + D-Fructose ⇌ D-fructose-6-phosphate + ADP + H+  (cytosol)
   Genes: dpm:FNV33_06950

5. GDP-mannose:D-Glc-beta-(1->4)-Glc-alpha-1-diphospho-ditrans,octacis-undecaprenol 3-alpha-mannosyltransferase, EC 2.4.1.252
   D-Glc-beta-(1->4)-Glc-alpha-1-diphospho-ditrans,octacis-undecaprenol + GDP-mannose ⇌ GDP + D-Man-alpha-(1->3)-D-Glc-beta-(1->4)-D-Glc-alpha-1-diphospho-ditrans,octacis-undecaprenol  (cytosol)
   Genes: fes:HER31_17020

6. 2-Propyn-1-al:NAD+ oxidoreductase, EC 1.2.1.3
   2-Propyn-1-al + H2O + NAD ⇌ Propynoate + NADH + 2 H+  (cytosol)
   Genes: dpm:FNV33_04430

7. 3alpha,7alpha-Dihydroxy-5beta-cholestan-26-al:NAD+ oxidoreductase, EC 1.2.1.3
   3alpha,7alpha-Dihydroxy-5beta-cholestan-26-al + H2O + NAD ⇌ 3alpha,7alpha-Dihydroxy-5beta-cholestanate + NADH + 2 H+  (cytosol)
   Genes: dpm:FNV33_04430

8. 6-Phospho-Beta-D-Glucosyl-(1->4)-D-Glucose 6-Phosphoglucohydrolase, EC 3.2.1.86
   cellobiose 6-phoshate + H2O ⇌ beta-D-Glucose + beta-D-Glucose 6-phosphate  (cytosol)
   Genes: dpm:FNV33_02190 or dpm:FNV33_06980 or marr:BKP56_00215 or sub:SUB0841

9. Histidinol dehydrogenase, EC 1.1.1.23
   H2O + 2 NAD + L-Histidinol ⇌ 2 NADH + 3 H+ + L-Histidine  (cytosol)
   Genes: bcv:Bcav_2396

10. Protein biosynthesis
   0.5 L-Alanine + 0.25 L-Arginine + 0.5 L-Asparagine + 0.5 L-Aspartate + 0.05 L-Cysteine + 0.25 L-Glutamine + 0.5 L-Glutamate + 0.5 Glycine + 0.05 L-Histidine + 0.5 L-Isoleucine + 0.5 L-Leucine + 0.5 L-Lysine + 0.25 L-Methionine + 0.5 L-Phenylalanine + 0.25 L-Proline + 0.5 L-Serine + 0.5 L-Threonine + 0.05 L-Tryptophan + 0.25 L-Tyrosine + 0.5 L-Valine + H2O + 20 ATP → Protein biosynthesis + 20 ADP + 20 Phosphate  (cytosol)

11. Biomass Reaction
   0.4 Protein biosynthesis + 0.15 RNA transcription + 0.05 DNA replication + 0.05 Lipid + 0.2 Cofactor Pool + 20 H2O + 20 ATP → Biomass + 20 ADP + 20 Phosphate  (cytosol)

12. N-Acetylmuramoyl-Ala amidohydrolase, EC 3.5.1.28
   N-Acetylmuramoyl-Ala + H2O ⇌ N-Acetyl-D-muramoate + L-Alanine  (cytosol)
   Genes: srq:SR187_6300 or dpm:FNV33_04685 or carc:NY10_944 or dpm:FNV33_04275 or cdj:BFC22_03470

13. Udp-N-Acetyl-D-Galactosamine:D-Glucuronyl-N-Acetyl-1,3-Beta-D-Galactosaminylproteoglycan Beta-1,4-N-Acetylgalactosaminyltransferase, EC 2.4.1.175
   D-Glucuronyl-N-acetyl-1,3-beta-D-galactosaminylproteoglycan + UDP-N-acetyl-D-galactosamine ⇌ N-Acetyl-beta-D-galactosaminyl-1,4-beta-D-glucuronyl-N-acetyl-1,3- beta-D-galactosaminylproteoglycan + UDP  (cytosol)
   Genes: this:HZT40_01845 or ag:BAC00523

14. Protein N6 Octanoyl Lysine Sulfur Sulfurtransferase
   2 S + Protein N6-(octanoyl)lysine + S-Adenosyl-L-methionine ⇌ L-Methionine + 5'-Deoxyadenosine + Protein N6-(lipoyl)lysine + H+  (cytosol)
   Genes: dpm:FNV33_03090

15. rxn45777_c
   O2 + 2-Oxoglutarate + L-Methionine ⇌ CO2 + Succinate + L-Methionine S-oxide  (cytosol)

16. protoporphyrinogen oxidase (anaerobic), EC 1.3.3.4
   3 Fumarate + ProtoporphyrinogenIX ⇌ 3 Succinate + Protoporphyrin  (cytosol)

17. Protoporphyrinogen oxidase, EC 1.3.3.4
   ProtoporphyrinogenIX + 3 O2 + 6 H+ ⇌ Protoporphyrin + 6 H2O  (cytosol)

18. Hydrogen Sulfide Nadp Oxidoreductase
   3 H2O + NADP + H2S ⇌ Sulfite + NADPH + 5 H+  (cytosol)
   Genes: mmk:MU9_3338 or rpc:RPC_0660

19. O3-Acetyl-L-serine acetate-lyase (adding hydrogen sulfide), EC 2.5.1.47, 2.5.1.49
   H2S2O3 + O-Acetyl-L-serine + trdrd ⇌ Acetate + H+ + Sulfite + L-Cysteine + trdox  (cytosol)
   Genes: dpm:FNV33_00785

20. ATP:adenylylsulfate 3'-phosphotransferase, EC 2.7.1.25
   Adenylylselenate + ATP ⇌ 3'-Phosphoadenylylselenate + ADP + H+  (cytosol)
   Genes: fer:FNB15_04195 or gak:X907_0578 or rpb:RPB_1042 or pmob:HG718_01310 or mai:MICA_2054 or gur:Gura_3828

21. dTDPglucose 4-epimerase, EC 5.1.3.2
   dTDPglucose ⇌ dTDP-galactose  (cytosol)
   Genes: dpm:FNV33_04230

22. Purine-Nucleoside:Phosphate Ribosyltransferase, EC 2.4.2.1
   Purine + Ribose 1-phosphate → Nebularine + Phosphate  (cytosol)
   Genes: dpm:FNV33_05160

23. 3'(2'),5'-BISPHOSPHATE-NUCLEOTIDASE-RXN, EC 3.1.3.7
   Adenosine 3-5-bisphosphate + H2O → Phosphate + AMP  (cytosol)
   Genes: acaa:ACAN_0387 or dal:Dalk_2742 or cthm:CFE_1540 or kst:KSMBR1_2007 or dpm:FNV33_05400

24. CTP:tRNA cytidylyltransferase, EC 2.7.7.72
   tRNA with a 3' cytidine + CTP ⇌ tRNA with a 3' CC + PPi + H+  (cytosol)
   Genes: dpm:FNV33_03935

25. ATP:tRNA adenylyltransferase, EC 2.7.7.72
   tRNA with a 3' CC + ATP ⇌ tRNA with a 3' CCA end + PPi + H+  (cytosol)
   Genes: dpm:FNV33_03935

26. Udp Glucose Nad 6 Oxidoreductase
   H2O + NAD + UDP-glucose → NADH + 4 H+ + UDPglucuronate  (cytosol)
   Genes: dpm:FNV33_04265

27. Alpha-D-Glucuronate:N-Acetyl-Beta-D-Galactosaminyl-(1->4)-Beta-D-Glucuronosyl-Proteoglycan 3-Beta-Glucuronosyltransferase, EC 2.4.1.226
   N-Acetyl-beta-D-galactosaminyl-(1->4)-beta-D- glucuronosylproteoglycan + UDPglucuronate ⇌ beta-D-Glucuronosyl-(1->3)-N-acetyl-beta-D-galactosaminyl-(1->4)- beta-D-glucuronosylproteoglycan + UDP  (cytosol)
   Genes: this:HZT40_01845 or ag:BAC00523

28. N-acyl-L-homoserine-lactone lactonohydrolase, EC 3.1.1.81
   N-Acyl-L-homoserine lactone + H2O ⇌ N-Acyl-L-homoserine + H+  (cytosol)
   Genes: psel:GM415_02495

29. Atp:L-Selenomethione S-Adenosyltransferase, EC 2.5.1.6
   Selenomethionine + H2O + ATP ⇌ Se-Adenosylselenomethionine + Phosphate + PPi + H+  (cytosol)
   Genes: dpm:FNV33_03375

30. Glucose 6-Phosphate Dehydrogenase (G6P-A), EC 1.1.1.49
   NADP + 6-O-phosphonato-alpha-D-glucopyranose ⇌ NADPH + H+ + 6-phospho-D-glucono-1-5-lactone  (cytosol)
   Genes: dpm:FNV33_04750

31. UDP-glucose:ditrans,octacis-undecaprenyl-phosphate glucose phosphotransferase, EC 2.7.8.31
   (2Z,6Z,10Z,14Z,18Z,22Z,26Z,30Z,34E,38E)-3,7,11,15,19,23,27,31,35,39,43-undecamethyltetratetraconta-2,6,10,14,18,22,26,30,34,38,42-undecaen-1-yl phosphate + UDP-glucose ⇌ alpha-D-Glucopyranosyl-diphospho-ditrans,octacis-undecaprenol + UMP  (cytosol)
   Genes: pbor:BSF38_00473

32. Methanol Hydrogen Peroxide Oxidoreductase, EC 1.11.1.21, 1.11.1.6, 1.11.1.7
   H2O2 + Methanol → 2 H2O + Formaldehyde  (cytosol)
   Genes: rsa:RSal33209_0845

33. glutathione-disulfide reductase, EC 1.8.1.7
   NADH + H+ + Oxidized glutathione ⇌ NAD + 2 GSH  (cytosol)
   Genes: llm:llmg_2331 or dpm:FNV33_02620

34. 2-dehydro-L-idonate:NADP+ 5-oxidoreductase, EC 1.1.1.274
   2-Dehydro-D-galactonate + NADP ⇌ 2,5-diketo-D-gluconate + NADPH + H+  (cytosol)
   Genes: sht:KO02_08310 or pud:G9Q38_00565

35. Alpha-Amylase, Amy3, Putative / 1,4-Alpha-D-Glucan Glucanohydrolase, Putative, EC 3.2.1.1
   Starch ⇌ Dextrin  (cytosol)
   Genes: dpm:FNV33_00985

36. Dihydrolipoamide Dehydrogenase, EC 1.8.1.4
   NAD + Dihydrolipoamide ⇌ NADH + H+ + Lipoamide  (cytosol)
   Genes: dpm:FNV33_06515

37. 3-Methyl-2-Oxobutanoate:Lipoamide Oxidoreductase(Decarboxylating And Acceptor-2-Methylpropanoylating), EC 1.2.4.4
   Lipoamide + H+ + 3-Methyl-2-oxobutanoate → S-(2-Methylpropionyl)-dihydrolipoamide + CO2  (cytosol)
   Genes: sta:STHERM_c19760

38. 2-oxoisovalerate dehydrogenase, putative / 3-methyl-2-oxobutanoate dehydrogenase, putative / branched-chain alpha-keto acid dehydrogenase E1 alpha subunit, putative, EC 1.2.4.4
   2-Oxo-3-methylvalerate + H+ + Lipoamide ⇌ S-(2-Methylbutanoyl)-dihydrolipoamide + CO2  (cytosol)
   Genes: sta:STHERM_c19760

39. PYRUVATEDECARB-RXN, EC 1.2.4.1
   Pyruvate + H+ + Lipoamide → CO2 + S-Acetyldihydrolipoamide  (cytosol)
   Genes: dpm:FNV33_06525 or dpm:FNV33_06530

40. NADH:(quinone-acceptor) oxidoreductase, EC 1.6.5.2
   Vitamin K + NADH + H+ ⇌ Reduced Vitamin K + NAD  (cytosol)
   Genes: bcz:BCE33L3128

41. Cyanoglycoside glucohydrolase, EC 3.2.1.21
   Cyanoglycoside + H2O ⇌ Cyanohydrin + D-Glucose  (cytosol)
   Genes: noa:BKM31_32915

42. B-Galactosidase, EC 3.2.1.108, 3.2.1.23
   D-Glucose + Galactose → LACT + H2O  (cytosol)
   Genes: dpm:FNV33_02310 or alus:STSP2_02529

43. Acylphosphatase, EC 3.6.1.7
   H2O + 1,3-Bisphospho-D-glycerate → Phosphate + H+ + 3-Phosphoglycerate  (cytosol)
   Genes: dpm:FNV33_04770

44. ATP:N-acetyl-D-glucosamine 1-phosphotransferase, EC 2.7.1.162
   ATP + N-Acetyl-beta-D-glucosamine ⇌ 2-acetamido-2-deoxy-1-O-phosphonato-alpha-D-glucopyranose + ADP + H+  (cytosol)
   Genes: metg:HT051_00430 or sgn:SGRA_0649

45. 4-(phosphonooxy)threonine:NAD oxidoreductase, EC 1.1.1.262
   NAD + 4-(Phosphonooxy)-threonine → NADH + CO2 + 3-Amino-2-oxopropyl phosphate  (cytosol)
   Genes: rhj:HZY79_12550

46. Udp-Glucose:1,2-Diacyl-3-O-(Alpha-D-Glucopyranosyl)-Sn-Glycerol (1->2) Glucosyltransferase, EC 2.4.1.208
   1,2-Diacyl-3-O-(alpha-D-glucopyranosyl)-sn-glycerol + UDP-glucose ⇌ Glcalpha1->2Glcalpha1->3acyl2Gro + UDP  (cytosol)
   Genes: dpm:FNV33_08905

47. diacylglycerol kinase (n-C14:0), EC 2.7.1.107
   1,2-Diacyl-sn-glycerol ditetradecanoyl + ATP ⇌ 1,2-ditetradecanoyl-sn-glycerol 3-phosphate + ADP  (cytosol)

48. CDP-diacylglycerol synthetase (n-C14:0), EC 2.7.7.41
   CTP + 1,2-ditetradecanoyl-sn-glycerol 3-phosphate ⇌ PPi + H+ + CDP-1,2-ditetradecanoylglycerol  (cytosol)

49. Phosphatidylglycerol synthase (n-C14:0), EC 2.7.8.5
   CDP-1,2-ditetradecanoylglycerol + Glycerol-3-phosphate ⇌ CMP + Phosphatidylglycerophosphate ditetradecanoyl  (cytosol)

50. Lipid composition
   0.005 Phosphatidylglycerophosphate ditetradecanoyl + 0.005 Phosphatidylglycerophosphate dihexadecanoyl + 0.005 Phosphatidylglycerol dioctadecanoyl + 0.005 Diglucosyl-1,2 dipalmitoylglycerol + 0.005 Monoglucosyl-1,2 dipalmitoylglycerol + 0.005 Diglucosyl-1,2 dimyristoylglycerol + 0.005 Monoglucosyl-1,2 dimyristoylglycerol → Lipid  (cytosol)

51. 1-tetradecanoyl-sn-glycerol 3-phosphate O-acyltransferase (n-C14:0), EC 2.3.1.51
   1-tetradecanoyl-sn-glycerol 3-phosphate + H+ + Myristoyl-ACP ⇌ 1,2-ditetradecanoyl-sn-glycerol 3-phosphate + ACP  (cytosol)

52. glycerol-3-phosphate acyltransferase (C14:0), EC 2.3.1.15
   Glycerol-3-phosphate + Myristoyl-ACP ⇌ 1-tetradecanoyl-sn-glycerol 3-phosphate + ACP  (cytosol)

53. myristoyl-UDP-glucosyltransferase (monoglucosyl)
   UDP-glucose + 1,2-Diacyl-sn-glycerol ditetradecanoyl ⇌ UDP + Monoglucosyl-1,2 dimyristoylglycerol  (cytosol)

54. myristoyl-UDP-glucosyltransferase (diglucosyl)
   Monoglucosyl-1,2 dimyristoylglycerol + UDP-glucose ⇌ Diglucosyl-1,2 dimyristoylglycerol + UDP  (cytosol)

55. Lumped Isoleucine Synthesis, EC 1.1.1.86, 4.2.1.9
   2-Aceto-2-hydroxybutanoate + NADPH + H+ ⇌ H2O + NADP + 3MOP  (cytosol)

56. 4-Aminobenzoate Hydroxylase, EC 1.14.13.27
   O2 + 2 H+ + ABEE + NADH-P-OR-NOP ⇌ H2O + CO2 + p-Aminophenol + NAD(P)+  (cytosol)

57. Nitric Oxide,Nad(P)H:Oxygen Oxidoreductase, EC 1.14.12.17
   2 O2 + 2 NO + NADH-P-OR-NOP ⇌ 2 Nitrate + H+ + NAD(P)+  (cytosol)

58. rxn40643_c, EC 1.14.14.47
   3 Reduced-flavodoxins + 4 O2 + 2 L-Arginine + 4 H+ ⇌ 2 NO + 3 Oxidized-flavodoxins + 4 H2O + 2 Citrulline  (cytosol)

59. diacylglycerol kinase (n-C16:0), EC 2.7.1.107
   1,2-Diacyl-sn-glycerol dihexadecanoyl + ATP ⇌ ADP + 1,2-dihexadecanoyl-sn-glycerol 3-phosphate  (cytosol)

60. CDP-diacylglycerol synthetase (n-C16:0), EC 2.7.7.41
   1,2-dihexadecanoyl-sn-glycerol 3-phosphate + CTP ⇌ CDP-1,2-dihexadecanoylglycerol + PPi + H+  (cytosol)

61. Phosphatidylglycerol synthase (n-C16:0), EC 2.7.8.5
   Glycerol-3-phosphate + CDP-1,2-dihexadecanoylglycerol ⇌ CMP + Phosphatidylglycerophosphate dihexadecanoyl  (cytosol)

62. Phospholipase A1 (phosphatidate, n-C16:0) (periplasm), EC 3.1.1.32
   H2O + 1,2-dihexadecanoyl-sn-glycerol 3-phosphate ⇌ 2-hexadecanoyl-sn-glycerol 3-phosphate + H+ + Palmitate  (cytosol)

63. Lysophospholipase L2 (2-acylglycerophosphotidate, n-C16:0), EC 3.1.1.5
   H2O + 2-hexadecanoyl-sn-glycerol 3-phosphate ⇌ 2 H+ + Glycerol-3-phosphate + Palmitate  (cytosol)

64. Lysophospholipase L1 (2-acylglycerophosphotidate, n-C18:0) (periplasm), EC 3.1.1.5
   1-octadecanoyl-sn-glycerol 3-phosphate + H2O ⇌ H+ + Glycerol-3-phosphate + ocdca  (cytosol)

65. Phospholipase A2 (phosphatidate, n-C18:0) (periplasm), EC 3.1.1.4
   H2O + 1,2-dioctadecanoyl-sn-glycerol 3-phosphate ⇌ 2 H+ + ocdca + 1-octadecanoyl-sn-glycerol 3-phosphate  (cytosol)

66. E 4 Hydroxy 3 Methylbut 2 En 1 Yl Diphosphate Oxidized Ferredoxin Oxidoreductase Hydrating
   10 H+ + 5 2-C-methyl-D-erythritol2-4-cyclodiphosphate + 2 Reducedferredoxin ⇌ 5 H2O + 5 1-Hydroxy-2-methyl-2-butenyl 4-diphosphate + 2 Oxidizedferredoxin  (cytosol)

67. rxn41598_c, EC 1.18.6.2
   12 Reduced-ferredoxins + 40 H2O + 40 ATP + N2 ⇌ 12 Oxidized-ferredoxins + 40 ADP + 40 Phosphate + 2 NH3 + 26 H+ + 3 H2  (cytosol)

68. RNA transcription
   0.5 CTP + 0.5 UTP + 2 ATP + 0.5 GTP + H2O → RNA transcription + 2 ADP + 2 Phosphate + PPi  (cytosol)

69. 5',5'''-P-1,P-4-tetraphosphate phosphorylase
   ADP + GTP + H+ ⇌ H2O + Phosphate + AppppA  (cytosol)

70. DNA replication
   dATP + 0.5 dCTP + TTP + 0.5 dGTP + 4 ATP + H2O → DNA replication + 4 ADP + 4 Phosphate + PPi  (cytosol)

71. palmitoyl-UDP-glucosyltransferase (monoglucosyl)
   UDP-glucose + 1,2-Diacyl-sn-glycerol dihexadecanoyl ⇌ UDP + Monoglucosyl-1,2 dipalmitoylglycerol  (cytosol)

72. palmitoyl-UDP-glucosyltransferase (diglucosyl)
   UDP-glucose + Monoglucosyl-1,2 dipalmitoylglycerol ⇌ UDP + Diglucosyl-1,2 dipalmitoylglycerol  (cytosol)

73. Sodium Pump, EC 3.6.3.9, 7.2.2.l
   H2O [extracellular] + ATP [cytosol] + 2 K+ [extracellular] + 3 Na+ [extracellular] ⇌ ADP [cytosol] + Phosphate [cytosol] + H+ [cytosol] + 2 K+ [cytosol] + 3 Na+ [cytosol]

74. Hydrogen selenide:NADP+ oxidoreductase, EC 1.8.1.2
   3 H2O + 3 NADPH + Selenide ⇌ 3 NADP + 10 H+ + Selenite  (cytosol)

75. biotin carboxylase, EC 6.3.4.14
   H2CO3 + Holo-[carboxylase] + ATP ⇌ Carboxybiotin-carboxyl-carrier protein + ADP + Phosphate + H+  (cytosol)
   Genes: dpm:FNV33_01155

76. Acetyl-Coa Carboxylase (Biotin-Dependent), EC 6.4.1.2
   Acetyl-CoA + Carboxybiotin-carboxyl-carrier protein ⇌ Malonyl-CoA + Holo-[carboxylase]  (cytosol)
   Genes: dpm:FNV33_01160 or dpm:FNV33_01165

77. b-ketoacyl synthetase (n-C16:1)
   13 NADPH + Acetyl-CoA + 19 H+ + 7 Malonyl-CoA ⇌ hexadecenoate + 6 H2O + 13 NADP + 8 CoA + 7 CO2  (cytosol)

78. Fatty acid oxidation (n-C16:1)
   7 H2O + ATP + 7 NAD + 8 CoA + 6 FAD + hexadecenoate ⇌ 7 NADH + PPi + AMP + 8 Acetyl-CoA + 8 H+ + 6 FADH2  (cytosol)

79. Cofactor Pool
   0.005 Mn2+ + 0.005 Mg + 0.005 Na+ + 0.005 Ca2+ + 0.005 K+ + 0.005 BIOT + 0.005 PAN + 0.005 Pyridoxol + 0.005 Folate + 0.005 Nicotinamide + 0.005 ABEE + 0.005 Riboflavin + 0.005 Thiamin + 0.005 Co2+ + 0.005 Fe2+ + 0.005 Cl- + 0.005 Acetyl-CoA + 0.0005 CoA + 0.0005 FAD + 0.005 NAD + 0.005 NADH + 0.005 NADP + 0.005 NADPH + 0.005 ATP + 0.005 ADP + 0.5 Phosphate + 0.005 PPi + 0.005 GTP + 0.005 GDP → Cofactor Pool  (cytosol)

80. B-Ketoacyl Synthetase (Palmitate, N-C16:0)
   14 NADPH + Acetyl-CoA + 20 H+ + 7 Malonyl-CoA → 6 H2O + 14 NADP + 8 CoA + 7 CO2 + Palmitate  (cytosol)

81. B-Ketoacyl Synthetase (Octadecanoate)
   16 NADPH + Acetyl-CoA + 23 H+ + 8 Malonyl-CoA → 7 H2O + 16 NADP + 9 CoA + 8 CO2 + ocdca  (cytosol)

82. cardiolipin synthase (periplasmic, n-C18:0)
   2 Phosphatidylglycerol dioctadecanoyl ⇌ cardiolipin tetraoctadecanoyl + Glycerol  (cytosol)

83. cardiolipin hydrolase (periplasm, n-C18:0)
   cardiolipin tetraoctadecanoyl + H2O ⇌ 1,2-dioctadecanoyl-sn-glycerol 3-phosphate + Phosphatidylglycerol dioctadecanoyl  (cytosol)